Microbial metabolism in diverse environments - Candidatus Cytomitobacter indipagum
KEGG pathway cip01120
Organism: Candidatus Cytomitobacter indipagum (Prokaryotes > Bacteria > Alphaproteobacteria > Cytomitobacter)
Genes are placed on KEGG's reference pathway by orthology. The organism may not use every step.
Only part of this genome's gene assignments is listed here.
Class: Pathway map

Reactions:
Acetyl-CoA <=> Malonyl-CoA. ATP + Acetyl-CoA + HCO3- <=> ADP + Orthophosphate + Malonyl-CoA (R00742, EC 6.4.1.2). Catalysed by acetyl-CoA carboxylase biotin carboxyl carrier protein: accB (FZC35_01585).
(S)-Malate <=> Pyruvate + CO2. (S)-Malate + NADP+ <=> Pyruvate + CO2 + NADPH + H+ (R00216, EC 1.1.1.40). Catalysed by malate dehydrogenase (oxaloacetate-decarboxylating)(NADP+): FZC35_01620.
N-Succinyl-LL-2,6-diaminoheptanedioate <=> LL-2,6-Diaminoheptanedioate. N-Succinyl-LL-2,6-diaminoheptanedioate + H2O <=> Succinate + LL-2,6-Diaminoheptanedioate (R02734, EC 3.5.1.18). Catalysed by succinyl-diaminopimelate desuccinylase: dapE (FZC35_01470).
LL-2,6-Diaminoheptanedioate <=> meso-2,6-Diaminoheptanedioate (R02735, EC 5.1.1.7). Catalysed by diaminopimelate epimerase: dapF (FZC35_02060).
